One subsystem of Yoonia_vestfoldensis (zimmermann-kogadeeva-group/Practical_Metabolic_modelling), a genome-scale metabolic model of Yoonia vestfoldensis: 3 reactions and 3 genes.
The model file names no subsystems; reactions are grouped by the subsystem or pathway that their identifiers have in BiGG, VMH, KEGG or MetaCyc, so a group may be only a fragment of its pathway.

1. Anthranilate synthase 2, EC 4.1.3.27
   Chorismate + Ammonium => Anthranilate + H2O + H+ + Pyruvate  (cytosol)
   Genes: 314232_SAMN02436109_GCA_000152785_00598 or 314232_SAMN02436109_GCA_000152785_00600 or (314232_SAMN02436109_GCA_000152785_00598 and 314232_SAMN02436109_GCA_000152785_00600)

2. Phenylalanine racemase
   L-Phenylalanine <=> D-phenylalanine + 2 H+  (cytosol)

3. Quinate dehydrogenase  NADP
   Nicotinamide adenine dinucleotide phosphate + Quinate <=> 3-Dehydroquinate + H+ + Nicotinamide adenine dinucleotide phosphate - reduced  (cytosol)
   Genes: 314232_SAMN02436109_GCA_000152785_01299

Genes: 314232_SAMN02436109_GCA_000152785_00598, 314232_SAMN02436109_GCA_000152785_00600, 314232_SAMN02436109_GCA_000152785_01299

Subsystem: Phenylalanine, tyrosine and tryptophan biosynthesis